One subsystem of KBase model GCF_000147835.2, a genome-scale metabolic model of Sphingobium chlorophenolicum L-1: 13 reactions and 8 genes.
The model file names no subsystems; reactions are grouped by the subsystem or pathway that their identifiers have in BiGG, VMH, KEGG or MetaCyc, so a group may be only a fragment of its pathway.

- NADPH + H+ + 1-Hydroxy-2-methyl-2-butenyl 4-diphosphate => H2O + NADP + DMAPP in the cytosol. dimethyallyl diphosphate:NADP+ oxidoreductase (EC 1.17.1.2), encoded by SPHCH_RS07300. KEGG R07219.
- Isopentenyldiphosphate <=> DMAPP in the cytosol. Isopentenyl-diphosphate delta3-delta2-isomerase (EC 5.3.3.2), encoded by SPHCH_RS14025 and SPHCH_RS13255. KEGG R01123.
- Isopentenyldiphosphate + DMAPP => PPi + H+ + Geranyldiphosphate in the cytosol. Dimethylallyl-diphosphate:isopentenyl-diphosphate (EC 2.5.1.1), encoded by SPHCH_RS06605. KEGG R01658.
- Isopentenyldiphosphate + Geranyldiphosphate => PPi + H+ + Farnesyldiphosphate in the cytosol. Geranyl-diphosphate:isopentenyl-diphosphate geranyltrans-transferase (EC 2.5.1.10), encoded by SPHCH_RS06605. KEGG R02003.
- 8 Isopentenyldiphosphate + Farnesyldiphosphate <=> 8 PPi + 8 H+ + Bactoprenyl diphosphate in the cytosol. Undecaprenyl diphosphate synthase (EC 2.5.1.31), encoded by SPHCH_RS06735.
- 3 Isopentenyldiphosphate + Farnesyldiphosphate => 3 PPi + 3 H+ + all-trans-Hexaprenyl diphosphate in the cytosol. (2E,6E)-farnesyl-diphosphate:isopentenyl-diphosphate farnesyltranstransferase (adding 3 isopentenyl units) (EC 2.5.1.83), no gene assigned. KEGG R09245.
- NADP + 2-C-methyl-D-erythritol4-phosphate <=> NADPH + H+ + 1-deoxy-D-xylulose5-phosphate in the cytosol. 1-Deoxy-D-xylulose-5-phosphate isomeroreductase (EC 1.1.1.267), encoded by SPHCH_RS06725. KEGG R05688.
- NADH + H+ + 1-Hydroxy-2-methyl-2-butenyl 4-diphosphate => H2O + NAD + DMAPP in the cytosol. 1-hydroxy-2-methyl-2-(E)-butenyl 4-diphosphate reductase (dmpp) (EC 1.17.1.2), encoded by SPHCH_RS07300. KEGG R08210.
- NADH + H+ + 1-Hydroxy-2-methyl-2-butenyl 4-diphosphate => H2O + NAD + Isopentenyldiphosphate in the cytosol. isopentenyl-diphosphate:NAD+ oxidoreductase (EC 1.17.1.2), encoded by SPHCH_RS07300. KEGG R08209.
- CTP + 2-C-methyl-D-erythritol4-phosphate <=> PPi + 4--cytidine5-diphospho-2-C-methyl-D-erythritol in the cytosol. CTP: 2-C-Methyl-D-erythritol 4-phosphate cytidylyltransferase (EC 2.7.7.60), encoded by SPHCH_RS03515. KEGG R05633.
- ATP + 4--cytidine5-diphospho-2-C-methyl-D-erythritol <=> ADP + H+ + 2-phospho-4--cytidine5-diphospho-2-C-methyl-D-erythritol in the cytosol. ATP:4-(Cytidine 5'-diphospho)-2-C-methyl-D-erythritol 2-phosphotransferase (EC 2.7.1.148), encoded by SPHCH_RS03965. KEGG R05634.
- 2-phospho-4--cytidine5-diphospho-2-C-methyl-D-erythritol <=> CMP + 2-C-methyl-D-erythritol2-4-cyclodiphosphate in the cytosol. 2-Phospho-4-(cytidine 5'-diphospho)-2-C-methyl-D-erythritol CMP-lyase (cyclizing) (EC 4.6.1.12), encoded by SPHCH_RS03515. KEGG R05637.
- NADPH + H+ + 1-Hydroxy-2-methyl-2-butenyl 4-diphosphate => H2O + NADP + Isopentenyldiphosphate in the cytosol. isopentenyl-diphosphate:NAD(P)+ oxidoreductase (EC 1.17.1.2), encoded by SPHCH_RS07300. KEGG R05884.

Subsystem: Terpenoid backbone biosynthesis